Biosynthesis of amino acids - Sus scrofa (pig)
KEGG pathway ssc01230
Organism: Sus scrofa (pig) (Eukaryotes > Animals > Mammals > Artiodactyla)
The steps and any description are KEGG's general ones. This genome's genes are matched to them by orthology.
Class: Pathway map

This map presents a modular architecture of the biosynthesis pathways of twenty amino acids, which may be viewed as consisting of the core part and its extensions. The core part is the KEGG module for conversion of three-carbon compounds from glyceraldehyde-3P to pyruvate, together with the pathways around serine and glycine. This KEGG module is the most conserved one in the KEGG MODULE database and is found in almost all the completely sequenced genomes. The extensions are the pathways containing the reaction modules RM001, RM033, RM032, and RM002 for biosynthesis of branched-chain amino acids (left) and basic amino acids (bottom), and the pathways for biosynthesis of histidine and aromatic amino acids (top right). It is interesting to note that the so-called essential amino acids that cannot be synthesized in human and other organisms generally appear in these extensions. Furthermore, the bottom extension of basic amino acids appears to be most divergent containing multiple pathways for lysine biosynthesis and multiple gene sets for arginine biosynthesis.

Glycolysis, core module involving three-carbon compounds (module M00002, complete in this genome)
1) Glycerone phosphate <=> D-Glyceraldehyde 3-phosphate. D-Glyceraldehyde 3-phosphate <=> Glycerone phosphate (R01015, EC 5.3.1.1). Catalysed by triosephosphate isomerase (TIM): TPI1 (100157582).
2) D-Glyceraldehyde 3-phosphate <=> 3-Phospho-D-glyceroyl phosphate. D-Glyceraldehyde 3-phosphate + Orthophosphate + NAD+ <=> 3-Phospho-D-glyceroyl phosphate + NADH + H+ (R01061, EC 1.2.1.12). Catalysed by glyceraldehyde 3-phosphate dehydrogenase (phosphorylating): GAPDH (396823).
3) 3-Phospho-D-glyceroyl phosphate <=> 3-Phospho-D-glycerate. ATP + 3-Phospho-D-glycerate <=> ADP + 3-Phospho-D-glyceroyl phosphate (R01512, EC 2.7.2.3). Catalysed by phosphoglycerate kinase: PGK2 (396673), PGK1 (407608).
4) 3-Phospho-D-glycerate <=> 2-Phospho-D-glycerate. 2-Phospho-D-glycerate <=> 3-Phospho-D-glycerate (R01518, EC 5.4.2.11). Catalysed by 2,3-bisphosphoglycerate-dependent phosphoglycerate mutase: PGAM1 (100154776), PGAM2 (100188980).
5) 2-Phospho-D-glycerate <=> Phosphoenolpyruvate. 2-Phospho-D-glycerate <=> Phosphoenolpyruvate + H2O (R00658, EC 4.2.1.11). Catalysed by enolase 1/2/3: ENO2 (100157750), ENO1 (100738870), ENO3 (692156); enolase 4: ENO4 (100158218).
6) Phosphoenolpyruvate => Pyruvate. ATP + Pyruvate <=> ADP + Phosphoenolpyruvate (R00200, EC 2.7.1.40). Catalysed by pyruvate kinase: PKM (100158154); pyruvate kinase isozymes R/L: PKLR (100738344).

Urea cycle (module M00029, complete in this genome)
1) Ammonia => Carbamoyl phosphate. 2 ATP + Ammonia + CO2 + H2O <=> 2 ADP + Orthophosphate + Carbamoyl phosphate (R00149, EC 6.3.4.16). Catalysed by carbamoyl-phosphate synthase (ammonia): CPS1 (100157716).
2) Carbamoyl phosphate + L-Ornithine => L-Citrulline. Carbamoyl phosphate + L-Ornithine <=> Orthophosphate + L-Citrulline (R01398, EC 2.1.3.3). Catalysed by ornithine carbamoyltransferase: OTC (397438).
3) L-Citrulline + L-Aspartate => N-(L-Arginino)succinate. ATP + L-Citrulline + L-Aspartate <=> AMP + Diphosphate + N-(L-Arginino)succinate (R01954, EC 6.3.4.5). Catalysed by argininosuccinate synthase: ASS1 (414411).
4) N-(L-Arginino)succinate => L-Arginine + Fumarate. N-(L-Arginino)succinate <=> Fumarate + L-Arginine (R01086, EC 4.3.2.1). Catalysed by argininosuccinate lyase: ASL (100517757).
5) L-Arginine => L-Ornithine + Urea. L-Arginine + H2O <=> L-Ornithine + Urea (R00551, EC 3.5.3.1). Catalysed by arginase: ARG2 (100155893), ARG1 (397115).

Pentose phosphate pathway, non-oxidative phase, fructose-6P => ribose-5P (module M00007, complete in this genome)
1) D-Fructose 6-phosphate + D-Glyceraldehyde 3-phosphate <=> D-Erythrose 4-phosphate + D-Xylulose 5-phosphate (R01067, EC 2.2.1.1). Catalysed by transketolase: TKT (100127150), TKTL1 (100622411), TKTL2 (100624724).
2) D-Erythrose 4-phosphate + D-Fructose 6-phosphate <=> Sedoheptulose 7-phosphate + D-Glyceraldehyde 3-phosphate. Sedoheptulose 7-phosphate + D-Glyceraldehyde 3-phosphate <=> D-Erythrose 4-phosphate + D-Fructose 6-phosphate (R08575, EC 2.2.1.2). Catalysed by transaldolase: TALDO1 (100514210).
3) Sedoheptulose 7-phosphate + D-Glyceraldehyde 3-phosphate <=> D-Ribose 5-phosphate + D-Xylulose 5-phosphate (R01641, EC 2.2.1.1). Catalysed by transketolase: TKT, TKTL1, TKTL2.
4) D-Xylulose 5-phosphate <=> D-Ribulose 5-phosphate. D-Ribulose 5-phosphate <=> D-Xylulose 5-phosphate (R01529, EC 5.1.3.1). Catalysed by ribulose-phosphate 3-epimerase: RPE (100522764).
5) D-Ribulose 5-phosphate <=> D-Ribose 5-phosphate. D-Ribose 5-phosphate <=> D-Ribulose 5-phosphate (R01056, EC 5.3.1.6). Catalysed by ribose 5-phosphate isomerase A: RPIA (100038014).

Citrate cycle, first carbon oxidation, oxaloacetate => 2-oxoglutarate (module M00010, complete in this genome)
1) Oxaloacetate + Acetyl-CoA => Citrate. Citrate + CoA <=> Acetyl-CoA + H2O + Oxaloacetate (R00351, EC 2.3.3.1). Catalysed by citrate synthase: CS (397519).
2) Citrate => Isocitrate. Citrate <=> cis-Aconitate + H2O (R01325, EC 4.2.1.3). Catalysed by aconitate hydratase: ACO1 (100628006), ACO2 (396999). Then: Isocitrate <=> cis-Aconitate + H2O (R01900, EC 4.2.1.3). Catalysed by aconitate hydratase: ACO1, ACO2. Alternatively: Citrate <=> Isocitrate (R01324, EC 4.2.1.3). Catalysed by aconitate hydratase: ACO1, ACO2.
3) Isocitrate => 2-Oxoglutarate. Isocitrate + NADP+ <=> Oxalosuccinate + NADPH + H+ (R01899, EC 1.1.1.42). Catalysed by isocitrate dehydrogenase: IDH1 (102166364), IDH2 (397603). Then: Oxalosuccinate <=> 2-Oxoglutarate + CO2 (R00268, EC 1.1.1.42). Catalysed by isocitrate dehydrogenase: IDH1, IDH2. Alternatively: Isocitrate + NADP+ <=> 2-Oxoglutarate + CO2 + NADPH + H+ (R00267, EC 1.1.1.42). Catalysed by isocitrate dehydrogenase: IDH1, IDH2. Alternatively: Isocitrate + NAD+ <=> 2-Oxoglutarate + CO2 + NADH + H+ (R00709, EC 1.1.1.41). Catalysed by isocitrate dehydrogenase (NAD+): IDH3A (100157242), IDH3G (100525850), IDH3B (733641).

Serine biosynthesis, glycerate-3P => serine (module M00020, complete in this genome)
1) 3-Phospho-D-glycerate <=> 3-Phosphonooxypyruvate. 3-Phospho-D-glycerate + NAD+ <=> 3-Phosphonooxypyruvate + NADH + H+ (R01513, EC 1.1.1.95). Catalysed by D-3-phosphoglycerate dehydrogenase / 2-oxoglutarate reductase: PHGDH (100144529).
2) 3-Phosphonooxypyruvate <=> O-Phospho-L-serine. O-Phospho-L-serine + 2-Oxoglutarate <=> 3-Phosphonooxypyruvate + L-Glutamate (R04173, EC 2.6.1.52). Catalysed by phosphoserine aminotransferase: PSAT1 (100154160).
3) O-Phospho-L-serine => L-Serine. O-Phospho-L-serine + H2O <=> L-Serine + Orthophosphate (R00582, EC 3.1.3.3). Catalysed by phosphoserine phosphatase: PSPH (100316854).

Proline biosynthesis, glutamate => proline (module M00015, complete in this genome)
1) L-Glutamate => L-Glutamyl 5-phosphate. ATP + L-Glutamate <=> ADP + L-Glutamyl 5-phosphate (R00239, EC 2.7.2.11). Catalysed by delta-1-pyrroline-5-carboxylate synthetase: ALDH18A1 (100151977).
2) L-Glutamyl 5-phosphate => L-Glutamate 5-semialdehyde. L-Glutamate 5-semialdehyde + Orthophosphate + NADP+ <=> L-Glutamyl 5-phosphate + NADPH + H+ (R03313, EC 1.2.1.41). Catalysed by delta-1-pyrroline-5-carboxylate synthetase: ALDH18A1.
3) L-Glutamate 5-semialdehyde => (S)-1-Pyrroline-5-carboxylate. L-Glutamate 5-semialdehyde <=> (S)-1-Pyrroline-5-carboxylate + H2O (R03314). Non-enzymatic.
4) (S)-1-Pyrroline-5-carboxylate => L-Proline. L-Proline + NADP+ <=> (S)-1-Pyrroline-5-carboxylate + NADPH + H+ (R01251, EC 1.5.1.2). Catalysed by pyrroline-5-carboxylate reductase: PYCR3 (100516800), PYCR2 (100524702), PYCR1 (100620951).

Cysteine biosynthesis, homocysteine + serine => cysteine (module M00338, complete in this genome)
1) L-Serine + L-Homocysteine => L-Cystathionine. L-Serine + L-Homocysteine <=> L-Cystathionine + H2O (R01290, EC 4.2.1.22). Catalysed by cystathionine beta-synthase: CBS (110256498).
2) L-Cystathionine => L-Cysteine. L-Cystathionine + H2O <=> L-Cysteine + Ammonia + 2-Oxobutanoate (R01001, EC 4.4.1.1). Catalysed by cystathionine gamma-lyase: CTH (733654).

Further reactions
3-Methyl-2-oxobutanoic acid <=> L-Valine. L-Valine + 2-Oxoglutarate <=> 3-Methyl-2-oxobutanoic acid + L-Glutamate (R01214, EC 2.6.1.42). Catalysed by branched-chain amino acid aminotransferase: BCAT1 (100518784), BCAT2 (396841).
(S)-3-Methyl-2-oxopentanoic acid <=> L-Isoleucine. L-Isoleucine + 2-Oxoglutarate <=> (S)-3-Methyl-2-oxopentanoic acid + L-Glutamate (R02199, EC 2.6.1.42). Catalysed by branched-chain amino acid aminotransferase: BCAT1, BCAT2.
L-Homocysteine => L-Methionine. 5-Methyltetrahydrofolate + L-Homocysteine <=> Tetrahydrofolate + L-Methionine (R00946, EC 2.1.1.13). Catalysed by 5-methyltetrahydrofolate--homocysteine methyltransferase: MTR (397300).
L-Glutamate => N-Acetyl-L-glutamate. Acetyl-CoA + L-Glutamate <=> CoA + N-Acetyl-L-glutamate (R00259, EC 2.3.1.1). Catalysed by N-acetylglutamate synthase: NAGS (100048960).
L-Threonine => 2-Oxobutanoate. L-Threonine <=> 2-Oxobutanoate + Ammonia (R00996, EC 4.3.1.19). Catalysed by L-serine/L-threonine ammonia-lyase: SDSL (100154365), SDS (100155595).
L-Methionine => S-Adenosyl-L-methionine. Orthophosphate + Diphosphate + S-Adenosyl-L-methionine <=> ATP + L-Methionine + H2O (R00177, EC 2.5.1.6). Catalysed by S-adenosylmethionine synthetase: MAT1A (100156922), MAT2B (100217381), MAT2A (100312974).
N-Acetylornithine => L-Ornithine. N-Acetylornithine + H2O <=> Acetate + L-Ornithine (R00669, EC 3.5.1.14). Catalysed by aminoacylase: ACY1 (396930).
D-Fructose 6-phosphate <=> D-Fructose 1,6-bisphosphate. ATP + D-Fructose 6-phosphate <=> ADP + D-Fructose 1,6-bisphosphate (R00756, EC 2.7.1.11). Catalysed by 6-phosphofructokinase 1: PFKP (100521394), PFKL (100621757), PFKM (733601).
D-Fructose 1,6-bisphosphate <=> D-Glyceraldehyde 3-phosphate. D-Fructose 1,6-bisphosphate <=> Glycerone phosphate + D-Glyceraldehyde 3-phosphate (R01068, EC 4.1.2.13). Catalysed by fructose-bisphosphate aldolase, class I: ALDOC (100512013), ALDOB (100515523), ALDOA (110260081).
Phenylpyruvate => L-Phenylalanine. L-Phenylalanine + 2-Oxoglutarate <=> Phenylpyruvate + L-Glutamate (R00694, EC 2.6.1.1). Catalysed by aspartate aminotransferase, cytoplasmic: GOT1L1 (110257165), GOT1 (396967); aspartate aminotransferase, mitochondrial: GOT2 (396968).
3-(4-Hydroxyphenyl)pyruvate => L-Tyrosine. L-Tyrosine + 2-Oxoglutarate <=> 3-(4-Hydroxyphenyl)pyruvate + L-Glutamate (R00734, EC 2.6.1.1). Catalysed by aspartate aminotransferase, cytoplasmic: GOT1L1, GOT1; aspartate aminotransferase, mitochondrial: GOT2.
D-Ribose 5-phosphate => 5-Phospho-alpha-D-ribose 1-diphosphate. ATP + D-Ribose 5-phosphate <=> AMP + 5-Phospho-alpha-D-ribose 1-diphosphate (R01049, EC 2.7.6.1). Catalysed by ribose-phosphate pyrophosphokinase: PRPS2 (100510993), PRPS1L1 (100515567), PRPS1 (100517744).
Pyruvate => Oxaloacetate. ATP + Pyruvate + HCO3- <=> ADP + Orthophosphate + Oxaloacetate (R00344, EC 6.4.1.1). Catalysed by pyruvate carboxylase: PC (397630).
L-Aspartate <=> Oxaloacetate. L-Aspartate + 2-Oxoglutarate <=> Oxaloacetate + L-Glutamate (R00355, EC 2.6.1.1). Catalysed by aspartate aminotransferase, cytoplasmic: GOT1L1, GOT1; aspartate aminotransferase, mitochondrial: GOT2.
L-Aspartate => L-Asparagine. ATP + L-Aspartate + L-Glutamine + H2O <=> AMP + Diphosphate + L-Asparagine + L-Glutamate (R00578, EC 6.3.5.4). Catalysed by asparagine synthase (glutamine-hydrolysing): ASNS (100312961).
L-Glutamate => L-Glutamine. ATP + L-Glutamate + Ammonia <=> ADP + Orthophosphate + L-Glutamine (R00253, EC 6.3.1.2). Catalysed by glutamine synthetase: GLUL (396944).
L-Threonine <=> Glycine. L-Threonine <=> Glycine + Acetaldehyde (R00751, EC 4.1.2.48). Catalysed by threonine aldolase: THA1 (110255953).
Glycine <=> L-Serine. 5,10-Methylenetetrahydrofolate + Glycine + H2O <=> Tetrahydrofolate + L-Serine (R00945, EC 2.1.2.1). Catalysed by glycine hydroxymethyltransferase: SHMT2 (100626911), SHMT1 (397181).
L-Serine => Pyruvate. L-Serine <=> Pyruvate + Ammonia (R00220, EC 4.3.1.17, 4.3.1.19). Catalysed by L-serine/L-threonine ammonia-lyase: SDSL, SDS.
2-Oxoglutarate <=> L-Glutamate. L-Alanine + 2-Oxoglutarate <=> Pyruvate + L-Glutamate (R00258, EC 2.6.1.2). Catalysed by alanine transaminase: GPT2 (100521318), GPT (100524618).
(S)-1-Pyrroline-5-carboxylate => L-Proline. L-Proline + NAD+ <=> (S)-1-Pyrroline-5-carboxylate + NADH + H+ (R01248, EC 1.5.1.2). Catalysed by pyrroline-5-carboxylate reductase: PYCR3, PYCR2, PYCR1.
L-Phenylalanine => L-Tyrosine. Tetrahydrobiopterin + L-Phenylalanine + Oxygen <=> Dihydrobiopterin + L-Tyrosine + H2O (R01795, EC 1.14.16.1). Catalysed by phenylalanine-4-hydroxylase: PAH (100521900).
L-Leucine <=> 4-Methyl-2-oxopentanoate. L-Leucine + 2-Oxoglutarate <=> 4-Methyl-2-oxopentanoate + L-Glutamate (R01090, EC 2.6.1.42). Catalysed by branched-chain amino acid aminotransferase: BCAT1, BCAT2.

Modules complete in this genome
Serine biosynthesis, glycerate-3P => serine (M00020)
Urea cycle (M00029)
Cysteine biosynthesis, homocysteine + serine => cysteine (M00338)
Citrate cycle, first carbon oxidation, oxaloacetate => 2-oxoglutarate (M00010)
Glycolysis, core module involving three-carbon compounds (M00002)
PRPP biosynthesis, ribose-5P => PRPP (M00005)
Pentose phosphate pathway, non-oxidative phase, fructose-6P => ribose-5P (M00007)
Proline biosynthesis, glutamate => proline (M00015)
Arginine biosynthesis, ornithine => arginine (M00844)
